Lactobacillus paracollinoides strain TMW 1.1995 (Tjmoutinho/Lactobacillus): Cysteine and methionine metabolism
Organism: Secundilactobacillus paracollinoides
17 reactions and 22 genes.
The model file names no subsystems; reactions are grouped by the subsystem or pathway that their identifiers have in BiGG, VMH, KEGG or MetaCyc, so a group may be only a fragment of its pathway.

1. acetyl-CoA:L-serine O-acetyltransferase, EC 2.3.1.30
   Acetyl-CoA + L-Serine -> CoA + O-Acetyl-L-serine  (cytosol)
   Genes: 240427_._21_._peg_._1381

2. Methylthioadenosine methylthioribohydrolase, EC 3.2.2.16, 3.2.2.9
   H2O + 5-Methylthioadenosine <-> Adenine + 5-Methylthio-D-ribose  (cytosol)
   Genes: 240427_._21_._peg_._2429 and 240427_._21_._peg_._2429

3. S-Adenosyl-L-homocysteine homocysteinylribohydrolase, EC 3.2.2.9
   H2O + S-Adenosyl-homocysteine <-> Adenine + S-Ribosylhomocysteine  (cytosol)
   Genes: 240427_._21_._peg_._2429 and 240427_._21_._peg_._2429

4. L-Cysteine hydrogen-sulfide-lyase (deaminating; pyruvate-forming), EC 4.1.99.1, 4.4.1.1, 4.4.1.28
   H2O + L-Cysteine -> NH3 + Pyruvate + H+ + H2S  (cytosol)
   Genes: (240427_._21_._peg_._1380 or 240427_._21_._peg_._1593) or 240427_._21_._peg_._745

5. D-cysteine sulfide-lyase (deaminating; pyruvate-forming), EC 4.4.1.15
   H2O + D-Cysteine <-> NH3 + Pyruvate + H+ + H2S  (cytosol)
   Genes: 240427_._21_._peg_._18

6. O4-succinyl-L-homoserine:hydrogen sulfide S-(3-amino-3-carboxypropyl)transferase, EC 2.5.1.-, 2.5.1.48
   H2S + O-Succinyl-L-homoserine -> Succinate + Homocysteine  (cytosol)
   Genes: 240427_._21_._peg_._1520 or 240427_._21_._peg_._1591

7. S-Adenosyl-L-methionine:L-homocysteine S-methyltransferase, EC 2.1.1.10
   S-Adenosyl-L-methionine + Homocysteine -> S-Adenosyl-homocysteine + L-Methionine + H+  (cytosol)
   Genes: 240427_._21_._peg_._1382 or 240427_._21_._peg_._1679

8. 5-Methyltetrahydropteroyltri-L-glutamate:L-homocysteine S-methyltransferase, EC 2.1.1.14
   Homocysteine + 5-Methyltetrahydropteroyltri-L-glutamate <-> L-Methionine + Tetrahydropteroyltri-L-glutamate  (cytosol)
   Genes: 240427_._21_._peg_._1495 or 240427_._21_._peg_._473 or 240427_._21_._peg_._474

9. ATP:L-methionine S-adenosyltransferase, EC 2.5.1.6
   H2O + ATP + L-Methionine -> Phosphate + PPi + S-Adenosyl-L-methionine + H+  (cytosol)
   Genes: 240427_._21_._peg_._3059

10. 2-keto-4-methylthiobutyrate transamination, EC 2.6.1.5, 2.6.1.57
   L-Glutamate + 4-methylthio 2-oxobutyrate <-> 2-Oxoglutarate + L-Methionine  (cytosol)
   Genes: 240427_._21_._peg_._1252 or 240427_._21_._peg_._1581

11. O-acetyl-L-homoserine:hydrogen sulfide S-(3-amino-3-carboxypropyl)transferase, EC 2.5.1.49, 4.2.99.10
   H2S + O-Acetyl-L-homoserine -> Acetate + Homocysteine  (cytosol)
   Genes: 240427_._21_._peg_._1520 or 240427_._21_._peg_._1591

12. O-Acetyl-L-homoserine succinate-lyase (adding cysteine), EC 2.5.1.48
   L-Cysteine + O-Acetyl-L-homoserine <-> Acetate + H+ + Cystathionine  (cytosol)
   Genes: 240427_._21_._peg_._746

13. Acetyl-CoA:L-homoserine O-acetyltransferase, EC 2.3.1.31
   Acetyl-CoA + L-Homoserine -> CoA + O-Acetyl-L-homoserine  (cytosol)
   Genes: 240427_._21_._peg_._1468

14. O-acetyl-L-homoserine acetate-lyase (L-homocysteine forming)
   H2S2O3 + O-Acetyl-L-homoserine + trdrd -> Acetate + H+ + Sulfite + Homocysteine + trdox  (cytosol)
   Genes: 240427_._21_._peg_._1520 or 240427_._21_._peg_._1591

15. 3-Mercaptolactate:NAD+ oxidoreductase, EC 1.1.1.27
   NAD + 3-Mercaptolactate <-> NADH + H+ + Mercaptopyruvate  (cytosol)
   Genes: 240427_._21_._peg_._1310 or 240427_._21_._peg_._416 or 240427_._21_._peg_._97

16. Succinyl-CoA:L-homoserine O-succinyltransferase, EC 2.3.1.46
   Succinyl-CoA + L-Homoserine -> CoA + O-Succinyl-L-homoserine  (cytosol)
   Genes: 240427_._21_._peg_._1984

17. O-Succinyl-L-homoserine succinate-lyase (deaminating; 2-oxobutanoate-forming), EC 2.5.1.48, 4.3.1.-
   H2O + O-Succinyl-L-homoserine -> NH3 + Succinate + H+ + 2-Oxobutyrate  (cytosol)
   Genes: 240427_._21_._peg_._746

Genes: 240427_._21_._peg_._1381, 240427_._21_._peg_._2429, 240427_._21_._peg_._1382, 240427_._21_._peg_._1679, 240427_._21_._peg_._1520, 240427_._21_._peg_._1591, 240427_._21_._peg_._1495, 240427_._21_._peg_._473, 240427_._21_._peg_._474, 240427_._21_._peg_._1380, 240427_._21_._peg_._1593, 240427_._21_._peg_._745, 240427_._21_._peg_._18, 240427_._21_._peg_._3059, 240427_._21_._peg_._746, 240427_._21_._peg_._1468, 240427_._21_._peg_._1310, 240427_._21_._peg_._416, 240427_._21_._peg_._97, 240427_._21_._peg_._1252, 240427_._21_._peg_._1581, 240427_._21_._peg_._1984